AGORA2 Coprococcus nov ERR2221394: Propanoate metabolism
Organism: Coprococcus nov ERR2221394
3 reactions and 5 genes.

reaction | equation | compartment | EC | gene rule | PMID
2-Oxobutanoate formate lyase | 2-Oxobutanoate + CoA -> Formate + Propanoyl-CoA | cytosol | 2.3.1.54 | ERR2221394.contigs.RAST.CDS.484 or ERR2221394.contigs.RAST.CDS.1816 or ERR2221394.contigs.RAST.CDS.1817 | -
Phosphate acetyltransferase | phosphate + Propanoyl-CoA -> CoA + Propanoyl phosphate | cytosol | 2.3.1.8 | ERR2221394.contigs.RAST.CDS.1512 | -
Propionate kinase | ADP + Propanoyl phosphate <-> ATP + Propionate | cytosol | 2.7.2.1 | ERR2221394.contigs.RAST.CDS.1513 | -